Path2Models BMID000000141825: Cyanoamino acid metabolism
Organism: Sphingobacterium sp. (strain 21)
10 reactions and 14 genes.
The model assigns no subsystems; reactions are grouped by the KEGG pathway of their KEGG reaction, so a group may be only a fragment of its pathway. Arrows are two-way because the pipeline did not curate directions.

1. 5,10-Methylenetetrahydrofolate:glycine hydroxymethyltransferase (MNXR2619_i), EC 2.1.2.1
   (6R)-5,10-methylenetetrahydrofolate + H2O + glycine ⇌ L-serine + (6S)-5,6,7,8-tetrahydrofolate  (intracellular)
   Genes: Sph21_1135 or Sph21_1168 or MetaCyc_GH04_1150_MONOMER
   KEGG R00945

2. (5-Glutamyl)-peptide:amino-acid 5-glutamyltransferase (MNXR41383_i), EC 2.3.2.2
   H2O + gamma-Glutamyl-beta-cyanoalanine ⇌ H(+) + 3-cyano-L-alaninate + L-glutamate  (intracellular)
   Genes: Sph21_3879 or Sph21_5118
   KEGG R03970

3. gamma-Glutamyl-beta-aminopropiononitrile amidohydrolase (MNXR59575_i), EC 2.3.2.2
   H2O + gamma-glutamyl-beta-aminopropiononitrile ⇌ β-aminopropionitrile + L-glutamate  (intracellular)
   Genes: Sph21_3879 or Sph21_5118
   KEGG R03971

4. RXN-5341.c (MNXR22682_i), EC 3.2.1.21
   H2O + linamarin ⇌ beta-D-glucose + 2-hydroxy-2-methylpropanenitrile  (intracellular)
   Genes: Sph21_1423 or Sph21_3133 or Sph21_3949 or MetaCyc_GH04_1440_MONOMER or MetaCyc_GH04_3176_MONOMER or MetaCyc_GH04_4003_MONOMER
   KEGG R10040

5. RXN-9674.c (MNXR23958_i), EC 3.2.1.21
   beta-D-glucose + (2R)-2-hydroxy-2-methylbutanenitrile ⇌ lotaustralin + H2O  (intracellular)
   Genes: Sph21_1423 or Sph21_3133 or Sph21_3949 or MetaCyc_GH04_1440_MONOMER or MetaCyc_GH04_3176_MONOMER or MetaCyc_GH04_4003_MONOMER
   KEGG R10039

6. RXN-9588.c (MNXR12066_i), EC 3.2.1.-, 3.2.1.21
   H2O + dhurrin ⇌ beta-D-glucose + (S)-4-hydroxymandelonitrile  (intracellular)
   Genes: Sph21_1423 or Sph21_3133 or Sph21_3949
   KEGG R10035

7. amygdalin beta-glucosidase (MNXR8496_i), EC 3.2.1.117, 3.2.1.21
   H2O + (R)-amygdalin ⇌ (R)-prunasin + D-glucopyranose  (intracellular)
   Genes: Sph21_1423 or Sph21_3133 or Sph21_3949
   KEGG R02985

8. (R)-Prunasin beta-D-glucohydrolase (MNXR8497_i), EC 3.2.1.118, 3.2.1.21
   H2O + (R)-prunasin ⇌ mandelonitrile + D-glucopyranose  (intracellular)
   Genes: Sph21_1423 or Sph21_3133 or Sph21_3949
   KEGG R02558

9. L-Asparagine amidohydrolase (MNXR842_i), EC 3.5.1.1, 3.5.1.38, 3.5.5.4
   NH4(+) + L-aspartate(1-) ⇌ L-asparagine zwitterion + H2O  (intracellular)
   Genes: Sph21_1245 or Sph21_3307
   KEGG R00485

10. L-aspartate:ammonia ligase (AMP-forming) (MNXR844_i), EC 6.3.1.1, 6.3.5.4
   H(+) + diphosphate(3-) + AMP + L-asparagine zwitterion ⇌ NH4(+) + ATP + L-aspartate(1-)  (intracellular)
   Genes: Sph21_1245 or Sph21_3307 or MetaCyc_GH04_3353_MONOMER
   KEGG R00483